Pentose and glucuronate interconversions in Mycolicibacterium phlei
Subsystem of KBase model GCF_001583415.1, a genome-scale metabolic model of Mycolicibacterium phlei. It holds 8 reactions and 9 genes.
The model file names no subsystems; reactions are grouped by the subsystem or pathway that their identifiers have in BiGG, VMH, KEGG or MetaCyc, so a group may be only a fragment of its pathway.

1. ATP:D-ribulose 5-phosphotransferase (rxn01114_c0), EC 2.7.1.16, 2.7.1.47
   ATP + D-Ribulose <-> ADP + H+ + D-Ribulose5-phosphate  (cytosol)
   Genes: MPHLCCUG_RS07615

2. D-xylose aldose-ketose-isomerase (rxn01044_c0), EC 5.3.1.5
   Xylose <-> D-Lyxulose  (cytosol)
   Genes: MPHLCCUG_RS02480

3. ATP:D-xylulose 5-phosphotransferase (rxn01199_c0), EC 2.7.1.17
   ATP + D-Lyxulose <-> ADP + H+ + D-Xylulose5-phosphate  (cytosol)
   Genes: MPHLCCUG_RS12640 and MPHLCCUG_RS06955

4. L-ribulose-5-phosphate 4-epimerase (rxn04082_c0), EC 5.1.3.4
   L-ribulose-5-phosphate <-> D-Xylulose5-phosphate  (cytosol)
   Genes: MPHLCCUG_RS07620

5. UTP:alpha-D-glucose-1-phosphate uridylyltransferase (rxn00213_c0), EC 2.7.7.9
   UTP + Glucose-1-phosphate <-> PPi + UDP-glucose  (cytosol)
   Genes: MPHLCCUG_RS04730

6. L-Arabitol:NADP+ 1-oxidoreductase (rxn01291_c0), EC 1.1.1.21
   NADP + L-Lyxitol <-> NADPH + H+ + L-Arabinose  (cytosol)
   Genes: MPHLCCUG_RS10175 and MPHLCCUG_RS10170

7. L-Arabinose aldose-ketose-isomerase (rxn01292_c0), EC 5.3.1.4
   L-Arabinose <-> L-Ribulose  (cytosol)
   Genes: MPHLCCUG_RS07625

8. ATP:L-ribulose 5-phosphotransferase (rxn01763_c0), EC 2.7.1.16
   ATP + L-Ribulose <-> ADP + H+ + L-ribulose-5-phosphate  (cytosol)
   Genes: MPHLCCUG_RS07615